Amino sugar and nucleotide sugar metabolism - Microbacterium sp. XT11
KEGG pathway mix00520
Organism: Microbacterium sp. XT11 (Prokaryotes > Bacteria > Actinomycetota > Microbacterium)
The steps and any description are KEGG's general ones. This genome's genes are matched to them by orthology.
Only part of this genome's gene assignments is listed here.
Class: Metabolism > Glycan biosynthesis and metabolism

UDP-Glc biosynthesis, Glc => UDP-Glc (module M00549, complete in this genome):
Step 1: alpha-D-Glucose => alpha-D-Glucose 6-phosphate. ATP + alpha-D-Glucose <=> ADP + alpha-D-Glucose 6-phosphate (R01786, EC 2.7.1.2). Catalysed by glucokinase: AB663_000985, AB663_001060, AB663_001697. Alternatively: Polyphosphate + alpha-D-Glucose <=> Polyphosphate + alpha-D-Glucose 6-phosphate (R02189, EC 2.7.1.63). Catalysed by polyphosphate glucokinase: AB663_002628.
Step 2: alpha-D-Glucose 6-phosphate <=> D-Glucose 1-phosphate. D-Glucose 1-phosphate <=> alpha-D-Glucose 6-phosphate (R00959, EC 5.4.2.2). Catalysed by phosphoglucomutase: AB663_000350.
Step 3: D-Glucose 1-phosphate <=> UDP-glucose. UTP + D-Glucose 1-phosphate <=> Diphosphate + UDP-glucose (R00289, EC 2.7.7.9). Catalysed by UTP--glucose-1-phosphate uridylyltransferase: AB663_003323.

GDP-Man biosynthesis, Fru-6P => GDP-Man (module M01000, complete in this genome):
Step 1: D-Fructose 6-phosphate <=> D-Mannose 6-phosphate. D-Mannose 6-phosphate <=> D-Fructose 6-phosphate (R00772, EC 5.3.1.8). Catalysed by mannose-6-phosphate isomerase: AB663_002030.
Step 2: D-Mannose 6-phosphate <=> D-Mannose 1-phosphate (R01818, EC 5.4.2.8). Catalysed by phosphomannomutase: AB663_003187.
Step 3: D-Mannose 1-phosphate <=> GDP-mannose. GTP + D-Mannose 1-phosphate <=> Diphosphate + GDP-mannose (R00885, EC 2.7.7.13). Catalysed by mannose-1-phosphate guanylyltransferase: AB663_003206.

UDP-Galf biosynthesis, UDP-Glc => UDP-Galf (module M01004, complete in this genome):
Step 1: UDP-glucose <=> UDP-alpha-D-galactose (R00291, EC 5.1.3.2). Catalysed by UDP-glucose 4-epimerase: AB663_000369.
Step 2: UDP-alpha-D-galactose <=> UDP-alpha-D-galactofuranose (R00505, EC 5.4.99.9). Catalysed by UDP-galactopyranose mutase: AB663_002021.

UDP-MurNAc biosynthesis, Fru-6P => UDP-MurNAc (module M00995, partly present):
Step 1: D-Fructose 6-phosphate => D-Glucosamine 6-phosphate. Reaction R00768.
Step 2: D-Glucosamine 6-phosphate <=> alpha-D-Glucosamine 1-phosphate. alpha-D-Glucosamine 1-phosphate <=> D-Glucosamine 6-phosphate (R02060, EC 5.4.2.10). Catalysed by phosphoglucosamine mutase: AB663_001602.
Step 3: alpha-D-Glucosamine 1-phosphate => N-Acetyl-alpha-D-glucosamine 1-phosphate. Acetyl-CoA + alpha-D-Glucosamine 1-phosphate <=> CoA + N-Acetyl-alpha-D-glucosamine 1-phosphate (R05332, EC 2.3.1.157). Catalysed by bifunctional UDP-N-acetylglucosamine pyrophosphorylase / glucosamine-1-phosphate N-acetyltransferase: AB663_003236.
Step 4: N-Acetyl-alpha-D-glucosamine 1-phosphate => UDP-N-acetyl-alpha-D-glucosamine. UTP + N-Acetyl-alpha-D-glucosamine 1-phosphate <=> Diphosphate + UDP-N-acetyl-alpha-D-glucosamine (R00416, EC 2.7.7.23). Catalysed by bifunctional UDP-N-acetylglucosamine pyrophosphorylase / glucosamine-1-phosphate N-acetyltransferase: AB663_003236.
Step 5: UDP-N-acetyl-alpha-D-glucosamine => UDP-N-acetyl-3-(1-carboxyvinyl)-D-glucosamine. Phosphoenolpyruvate + UDP-N-acetyl-alpha-D-glucosamine <=> UDP-N-acetyl-3-(1-carboxyvinyl)-D-glucosamine + Orthophosphate (R00660, EC 2.5.1.7). Catalysed by UDP-N-acetylglucosamine 1-carboxyvinyltransferase: AB663_002353.
Step 6: UDP-N-acetyl-3-(1-carboxyvinyl)-D-glucosamine => UDP-N-acetylmuramate. UDP-N-acetylmuramate + NAD+ <=> UDP-N-acetyl-3-(1-carboxyvinyl)-D-glucosamine + NADH + H+ (R03191, EC 1.3.1.98). Catalysed by UDP-N-acetylmuramate dehydrogenase: AB663_000134. Alternatively: UDP-N-acetylmuramate + NADP+ <=> UDP-N-acetyl-3-(1-carboxyvinyl)-D-glucosamine + NADPH + H+ (R03192, EC 1.3.1.98). Catalysed by UDP-N-acetylmuramate dehydrogenase: AB663_000134.

Further reactions:
- alpha-D-Galactose => alpha-D-Galactose 1-phosphate. ATP + alpha-D-Galactose <=> ADP + alpha-D-Galactose 1-phosphate (R01092, EC 2.7.1.6). Catalysed by galactokinase: AB663_000368.
- D-Glucosamine 6-phosphate => D-Fructose 6-phosphate. D-Glucosamine 6-phosphate + H2O <=> D-Fructose 6-phosphate + Ammonia (R00765, EC 3.5.99.6). Catalysed by glucosamine-6-phosphate deaminase: AB663_001698.
- UDP-N-acetyl-alpha-D-glucosamine <=> UDP-N-acetyl-D-mannosamine (R00420, EC 5.1.3.14). Catalysed by UDP-N-acetylglucosamine 2-epimerase (non-hydrolysing): AB663_001249.
- N-Acetyl-D-glucosamine 6-phosphate => D-Glucosamine 6-phosphate. N-Acetyl-D-glucosamine 6-phosphate + H2O <=> D-Glucosamine 6-phosphate + Acetate (R02059, EC 3.5.1.25). Catalysed by N-acetylglucosamine-6-phosphate deacetylase: AB663_001703.
- Chitobiose => N-Acetyl-D-glucosamine. Chitobiose + H2O <=> 2 N-Acetyl-D-glucosamine (R00022, EC 3.2.1.52). Catalysed by beta-N-acetylhexosaminidase: AB663_000565, AB663_002793; hexosaminidase: AB663_001704.
- alpha-D-Glucose 6-phosphate <=> beta-D-Fructose 6-phosphate (R02740, EC 5.3.1.9). Catalysed by glucose-6-phosphate isomerase: AB663_002722, AB663_003299; glucose-6-phosphate isomerase, archaeal: AB663_000459.
- alpha-D-Glucose 6-phosphate <=> D-Fructose 6-phosphate (R13199, EC 5.3.1.9). Catalysed by glucose-6-phosphate isomerase: AB663_002722, AB663_003299; glucose-6-phosphate isomerase, archaeal: AB663_000459.
- D-Glucose 1-phosphate <=> ADP-glucose. ATP + D-Glucose 1-phosphate <=> Diphosphate + ADP-glucose (R00948, EC 2.7.7.27). Catalysed by glucose-1-phosphate adenylyltransferase: AB663_002694.
- D-Glucose 1-phosphate => dTDP-glucose. dTTP + D-Glucose 1-phosphate <=> Diphosphate + dTDP-glucose (R02328, EC 2.7.7.24). Catalysed by glucose-1-phosphate thymidylyltransferase: AB663_002017.
- 1,4-beta-D-Xylan => D-Xylose. D-Xylose + 1,4-beta-D-Xylan <=> 1,4-beta-D-Xylan + H2O (R01433, EC 3.2.1.37). Catalysed by xylan 1,4-beta-xylosidase: AB663_001876.
- UDP-L-arabinose <=> UDP-L-arabinofuranose (R09009, EC 5.4.99.9). Catalysed by UDP-galactopyranose mutase: AB663_002021.

Modules complete in this genome:
- UDP-Glc biosynthesis, Glc => UDP-Glc (M00549)
- UDP-Galf biosynthesis, UDP-Glc => UDP-Galf (M01004)
- GDP-Man biosynthesis, Fru-6P => GDP-Man (M01000)
